MetaCyc:L-tyrosine degradation I in an organism or community that the file does not name
Subsystem of Model Exported from COBRA Toolbox (emilpaulitz/PCM), a genome-scale metabolic model of an organism or community that the file does not name. It holds 3 reactions and 12 genes.

- alpha-Ketoglutarate, 2-Oxoglutarate + H+, proton + L-Tyrosine ⇌ Glutamate + 3-(4-Hydroxyphenyl)pyruvate in the chloroplast. L-tyrosine:2-oxoglutarate aminotransferase (EC 2.6.1.1, 2.6.1.9), encoded by LOC112289009 or lcl_NC_037253.1_prot_XP_024389638.1_1410.
- O2, oxygen + 3-(4-Hydroxyphenyl)pyruvate → CO2, carbon dioxide + Homogentisate in the chloroplast. 4-hydroxyphenylpyruvate:oxygen oxidoreductase (hydroxylating,decarboxylating); 1.13.11.27, encoded by AT1G06570.
- 2 H+, proton + Fumarate + Acetoacetate → H2O, water + 4-Fumarylacetoacetate in the chloroplast. 4-fumarylacetoacetate fumarylhydrolase (EC 3.7.1.2), encoded by GRMZM2G177937_T02.CDS or GRMZM2G177937_T01.CDS or GRMZM2G177937_T03.CDS or GRMZM2G088305_T01.CDS or GRMZM2G029566_T02.CDS or GRMZM2G093359_T02.CDS or GRMZM2G029566_T01.CDS or GRMZM2G093359_T01.CDS or GRMZM2G029566_T03.CDS. Evidence and GPR from Uniprot or BRENDA